Murein Recycling in an organism or community that the file does not name
Subsystem of SRR9220300.asm1 (Gibbons-Lab/2021_microbiome_course_data), a genome-scale metabolic model of an organism or community that the file does not name. It holds 13 reactions and 8 genes.
The model file names no subsystems; reactions are grouped by the subsystem or pathway that their identifiers have in BiGG, VMH, KEGG or MetaCyc, so a group may be only a fragment of its pathway.

reaction | equation | compartment | EC | gene rule | PMID
ACGAMK: N-acetylglucosamine kinase | N-Acetyl-D-glucosamine + ATP => N-Acetyl-D-glucosamine 6-phosphate + ADP + H+ | cytosol | 2.7.1.59 | - | -
ALAALAD: D-alanine-D-alanine dipeptidase | D-Alanyl-D-alanine + H2O => 2 D-Alanine | cytosol | 3.4.13.22 | k141_72_83 | -
LALGP: L-alanyl-gamma-L-glutamate peptidase | L-alanine-L-glutamate + H2O => L-Alanine + L-Glutamate | cytosol | 3.4.13.18 | - | -
MDDEP2pp: Murein D,D-endopeptidase (murein3px4p) (periplasm) | H2O + Two disacharide linked murein units, tripeptide crosslinked tetrapeptide (A2pm->D-ala) (middle of chain) => Two linked disacharide tetrapeptide and tripeptide murein units (uncrosslinked, middle of chain) | periplasm | - | - | -
MLTGY2pp: Murein lytic transglycosylase (murein4p3p) (periplasm) | Two linked disacharide tetrapeptide and tripeptide murein units (uncrosslinked, middle of chain) => N-Acetyl-D-glucosamine(anhydrous)N-Acetylmuramyl-tripeptide + N-Acetyl-D-glucosamine(anhydrous)N-Acetylmuramyl-tetrapeptide | periplasm | - | - | -
AGM3PApp: N-Acetyl-D-glucosamine(anhydrous)N-Acetylmuramyl-tripeptide amidase (periplasm) | N-Acetyl-D-glucosamine(anhydrous)N-Acetylmuramyl-tripeptide + H2O => L-alanine-D-glutamate-meso-2,6-diaminoheptanedioate + N-Acetyl-D-glucosamine(anhydrous)N-Acetylmuramic acid | periplasm | - | - | -
3PEPTabcpp: Tripeptide (LalaDgluMdap) transport via ABC system (periplasm) | L-alanine-D-glutamate-meso-2,6-diaminoheptanedioate [periplasm] + ATP [cytosol] + H2O [cytosol] => L-alanine-D-glutamate-meso-2,6-diaminoheptanedioate [cytosol] + ADP [cytosol] + H+ [cytosol] + Phosphate [cytosol] | several | - | k141_54_67 or (k141_54_67 and k141_73_167) or (k141_54_67 and k141_60_17 and k141_73_167) or (k141_54_67 and k141_60_17 and k141_9_73) or (k141_54_67 and k141_73_167 and k141_73_168) or (k141_60_17 and k141_73_164 and k141_73_167) | -
UM3PL: UDP-N-acetylmuramate:L-alanyl-gamma-D-glutamyl-meso-diaminopimelate ligase | L-alanine-D-glutamate-meso-2,6-diaminoheptanedioate + ATP + UDP-N-acetylmuramate => ADP + H+ + Phosphate + UDP-N-acetylmuramoyl-L-alanyl-D-gamma-glutamyl-meso-2,6-diaminopimelate | cytosol | - | k141_54_34 | -
AGM4PApp: N-Acetyl-D-glucosamine(anhydrous)N-Acetylmuramyl-tetrapeptide amidase (periplasm) | N-Acetyl-D-glucosamine(anhydrous)N-Acetylmuramyl-tetrapeptide + H2O => L-alanine-D-glutamate-meso-2,6-diaminoheptanedioate-D-alanine + N-Acetyl-D-glucosamine(anhydrous)N-Acetylmuramic acid | periplasm | - | - | -
4PEPTabcpp: Tetrapeptide (LalaDgluMdapDala) transport via ABC system (periplasm) | L-alanine-D-glutamate-meso-2,6-diaminoheptanedioate-D-alanine [periplasm] + ATP [cytosol] + H2O [cytosol] => L-alanine-D-glutamate-meso-2,6-diaminoheptanedioate-D-alanine [cytosol] + ADP [cytosol] + H+ [cytosol] + Phosphate [cytosol] | several | - | k141_54_67 or (k141_54_67 and k141_73_167) or (k141_54_67 and k141_73_167 and k141_73_168) or (k141_54_67 and k141_73_168 and k141_9_73) or (k141_73_164 and k141_73_167 and k141_73_168) | -
UM4PL: UDP-N-acetylmuramate:L-alanyl-gamma-D-glutamyl-meso-diaminopimelate-D-alanine ligase | L-alanine-D-glutamate-meso-2,6-diaminoheptanedioate-D-alanine + ATP + UDP-N-acetylmuramate => ADP + H+ + Phosphate + UDP-N-acetylmuramoyl-L-alanyl-D-gamma-glutamyl-meso-2,6-diaminopimelate-D-alanine | cytosol | - | k141_54_34 | -
UM4PCP: UDP-N-acetylmuramoyl-L-alanyl-D-gamma-glutamyl-meso-2,6-diaminopimelate-D-alanine L,D-carboxypeptidase | H2O + UDP-N-acetylmuramoyl-L-alanyl-D-gamma-glutamyl-meso-2,6-diaminopimelate-D-alanine => D-Alanine + UDP-N-acetylmuramoyl-L-alanyl-D-gamma-glutamyl-meso-2,6-diaminopimelate | cytosol | - | - | -
MLDEP2pp: Murein L,D-endopeptidase (murein5px3p) (periplasm) | H2O + Two disacharide linked murein units, pentapeptide corsslinked tripeptide (A2pm->A2pm) (middle of chain) => Two linked disacharide pentapeptide and tripeptide murein units (uncrosslinked, middle of chain) | periplasm | - | - | -